# Cardiolipin Biosynthesis CL(16:0/16:1(9Z)/16:0/22:6(4Z,7Z,10Z,13Z,16Z,19Z)) (SMP0068511, PW069524)

Organism: Mus musculus
Category: Metabolic

## Description
Cardiolipin (CL) is an important component of the inner mitochondrial membrane where it constitutes about 20% of the total lipid composition. It is essential for the optimal function of numerous enzymes that are involved in mitochondrial energy metabolism (Wikipedia). Cardiolipin biosynthesis occurs mainly in the mitochondria, but there also exists an alternative synthesis route for CDP-diacylglycerol that takes place in the endoplasmic reticulum. This second route may supplement this pathway. All membrane-localized enzymes are coloured dark green in the image. First, dihydroxyacetone phosphate (or glycerone phosphate) from glycolysis is used by the cytosolic enzyme glycerol-3-phosphate dehydrogenase [NAD(+)] to synthesize sn-glycerol 3-phosphate. Second, the mitochondrial outer membrane enzyme glycerol-3-phosphate acyltransferase esterifies an acyl-group to the sn-1 position of sn-glycerol 3-phosphate to form 1-acyl-sn-glycerol 3-phosphate (lysophosphatidic acid or LPA). Third, the enzyme 1-acyl-sn-glycerol-3-phosphate acyltransferase converts LPA into phosphatidic acid (PA or 1,2-diacyl-sn-glycerol 3-phosphate) by esterifying an acyl-group to the sn-2 position of the glycerol backbone. PA is then transferred to the inner mitochondrial membrane to continue cardiolipin synthesis. Fourth, magnesium-dependent phosphatidate cytidylyltransferase catalyzes the conversion of PA into CDP-diacylglycerol. Fifth, CDP-diacylglycerol--glycerol-3-phosphate 3-phosphatidyltransferase synthesizes phosphatidylglycerophosphate (PGP). Sixth, phosphatidylglycerophosphatase and protein-tyrosine phosphatase dephosphorylates PGP to form phosphatidylglycerol (PG). Last, cardiolipin synthase catalyzes the synthesis of cardiolipin by transferring a phosphatidyl group from a second CDP-diacylglycerol to PG. It requires a divalent metal cation cofactor.

## Reactions and transport
1. NADH + Dihydroxyacetone phosphate + Hydrogen Ion => NAD + Glycerol 3-phosphate; catalyst: Glycerol-3-phosphate dehydrogenase [NAD(+)], cytoplasmic (Gpd1)
2. Palmityl-CoA + Glycerol 3-phosphate => Coenzyme A + LPA(16:0/0:0); catalyst: Glycerol-3-phosphate acyltransferase 1, mitochondrial (Gpam)
3. LPA(16:0/0:0) + Palmitoleyl-CoA => Coenzyme A + PA(16:0/16:1(9Z)); catalyst: 1-acyl-sn-glycerol-3-phosphate acyltransferase epsilon (Agpat5)
4. Transport: PA(16:0/16:1(9Z)) [Mitochondrial Outer Membrane] => PA(16:0/16:1(9Z)) [Mitochondrial Inner Membrane]
5. Cytidine triphosphate + PA(16:0/16:1(9Z)) => CDP-DG(16:0/16:1(9Z)) + Pyrophosphate; catalyst: Phosphatidate cytidylyltransferase 2 (Cds2); EC 2.7.7.41
6. CDP-DG(16:0/16:1(9Z)) + Glycerol 3-phosphate => PGP(16:0/16:1(9Z)) + Cytidine monophosphate; catalyst: CDP-diacylglycerol--glycerol-3-phosphate 3-phosphatidyltransferase, mitochondrial (Pgs1); EC 2.7.8.5
7. PGP(16:0/16:1(9Z)) + Water => PG(16:0/16:1(9Z)) + Phosphate; catalyst: Phosphatidylglycerophosphatase and protein-tyrosine phosphatase 1 (Ptpmt1)
8. PG(16:0/16:1(9Z)) + CDP-DG(16:0/22:6(4Z,7Z,10Z,13Z,16Z,19Z)) => Cytidine monophosphate + CL(16:0/16:1(9Z)/16:0/22:6(4Z,7Z,10Z,13Z,16Z,19Z)); catalyst: Cardiolipin synthase (CMP-forming) (Crls1)

## Linked pathways
Glycolysis via Dihydroxyacetone phosphate

## Proteins
Glycerol-3-phosphate acyltransferase 1, mitochondrial (Gpam, Q61586); Phosphatidylglycerophosphatase and protein-tyrosine phosphatase 1 (Ptpmt1, Q66GT5); CDP-diacylglycerol--glycerol-3-phosphate 3-phosphatidyltransferase, mitochondrial (Pgs1, Q8BHF7); Phosphatidate cytidylyltransferase 2 (Cds2, Q99L43); 1-acyl-sn-glycerol-3-phosphate acyltransferase epsilon (Agpat5, Q9D1E8); Cardiolipin synthase (CMP-forming) (Crls1, Q80ZM8); Glycerol-3-phosphate dehydrogenase [NAD(+)], cytoplasmic (Gpd1, P13707)

## Metabolites
CDP-DG(16:0/16:1(9Z)); CDP-DG(16:0/22:6(4Z,7Z,10Z,13Z,16Z,19Z)); CL(16:0/16:1(9Z)/16:0/22:6(4Z,7Z,10Z,13Z,16Z,19Z)); Coenzyme A; Cytidine monophosphate; Cytidine triphosphate; Dihydroxyacetone phosphate; Glycerol 3-phosphate; Hydrogen Ion; LPA(16:0/0:0); NAD; NADH; PA(16:0/16:1(9Z)); PG(16:0/16:1(9Z)); PGP(16:0/16:1(9Z)); Palmitoleyl-CoA; Palmityl-CoA; Phosphate; Pyrophosphate; Water